NP_bin_38_pep (JianfengLiu1/Biohydrogen_GEMs_iMeta): Fructose and mannose metabolism
Organism: an organism or community that the file does not name
3 reactions and 2 genes.
The model file names no subsystems; reactions are grouped by the subsystem or pathway that their identifiers have in BiGG, VMH, KEGG or MetaCyc, so a group may be only a fragment of its pathway.

1. CD6P
   CTP + D-Fructose 6-phosphate → CDP + D-Fructose 1,6-bisphosphate + H+  (cytosol)
   Genes: NP_bin_38_GM000379 or NP_bin_38_GM000502

2. ID6P
   D-Fructose 6-phosphate + ITP → D-Fructose 1,6-bisphosphate + H+ + IDP  (cytosol)
   Genes: NP_bin_38_GM000379 or NP_bin_38_GM000502

3. UTP:D-fructose-6-phosphate 1-phosphotransferase EC:2.7.1.11 (r0191)
   D-Fructose 6-phosphate + UTP → D-Fructose 1,6-bisphosphate + H+ + UDP  (cytosol)
   Genes: NP_bin_38_GM000379 or NP_bin_38_GM000502